Citrate cycle (TCA cycle) in Microcystis aeruginosa NIES-843
Subsystem of KBase model GCF_000010625.1, a genome-scale metabolic model of Microcystis aeruginosa NIES-843. It holds 9 reactions and 8 genes.
The model file names no subsystems; reactions are grouped by the subsystem or pathway that their identifiers have in BiGG, VMH, KEGG or MetaCyc, so a group may be only a fragment of its pathway.

reaction | equation | compartment | EC | gene rule | PMID
rxn00248_c0: (S)-malate:NAD+ oxidoreductase | NAD + L-Malate <=> NADH + Oxaloacetate + H+ | cytosol | 1.1.1.299, 1.1.1.37 | MAE_RS04195 | -
rxn00256_c0: acetyl-CoA:oxaloacetate C-acetyltransferase (thioester-hydrolysing) | H2O + Acetyl-CoA + Oxaloacetate => CoA + H+ + Citrate | cytosol | 2.3.3.1, 2.3.3.16, 2.3.3.3 | MAE_RS02375 | -
rxn00974_c0: citrate hydro-lyase (cis-aconitate-forming) | Citrate <=> H2O + cis-Aconitate | cytosol | 4.2.1.3, 4.2.1.4 | MAE_RS26735 | -
rxn01388_c0: isocitrate hydro-lyase (cis-aconitate-forming) | Isocitrate <=> H2O + cis-Aconitate | cytosol | 4.2.1.3 | MAE_RS26735 | -
rxn00285_c0: Succinate:CoA ligase (ADP-forming) | ATP + CoA + Succinate <=> ADP + Phosphate + Succinyl-CoA | cytosol | 6.2.1.5 | MAE_RS13025 and MAE_RS12720 | -
rxn00505_c0: Isocitrate:NAD+ oxidoreductase (decarboxylating) | NAD + Isocitrate => NADH + CO2 + 2-Oxoglutarate | cytosol | 1.1.1.286, 1.1.1.41 | MAE_RS06860 | -
rxn00799_c0: (S)-malate hydro-lyase (fumarate-forming) | L-Malate <=> H2O + Fumarate | cytosol | 4.2.1.2 | MAE_RS03070 | -
rxn01387_c0: Isocitrate:NADP+ oxidoreductase (decarboxylating) | NADP + Isocitrate <=> NADPH + H+ + Oxalosuccinate | cytosol | 1.1.1.42 | MAE_RS27340 | -
rxn00199_c0: oxalosuccinate carboxy-lyase (2-oxoglutarate-forming) | H+ + Oxalosuccinate => CO2 + 2-Oxoglutarate | cytosol | 1.1.1.42, 4.1.1.- | MAE_RS27340 | -

Genes: MAE_RS27340, MAE_RS04195, MAE_RS13025, MAE_RS12720, MAE_RS06860, MAE_RS03070, MAE_RS26735, MAE_RS02375